Path2Models BMID000000142269: Synthesis and degradation of ketone bodies
Organism: Serratia marcescens WW4
3 reactions and 4 genes.
The model assigns no subsystems; reactions are grouped by the KEGG pathway of their KEGG reaction, so a group may be only a fragment of its pathway. Arrows are two-way because the pipeline did not curate directions.

reaction | equation | compartment | EC | gene rule | PMID
(R)-3-Hydroxybutanoate:NAD+ oxidoreductase | (R)-3-hydroxybutanoate + NAD(+) ⇌ H(+) + NADH(2-) + acetoacetate | intracellular | 1.1.1.30 | SMWW4_v1c05350 | -
succinyl-CoA:acetoacetate CoA-transferase | acetoacetate + succinyl-CoA(5-) ⇌ acetoacetyl-CoA(4-) + succinate(2-) | intracellular | 2.8.3.5 | SMWW4_v1c05300 or SMWW4_v1c05310 | -
Acetyl-CoA:acetyl-CoA C-acetyltransferase | CoA + acetoacetyl-CoA(4-) ⇌ 2 acetyl-CoA(4-) | intracellular | 2.3.1.16, 2.3.1.9 | SMWW4_v1c05320 | -